Anaerostipes caccae DSM 14662 (cgj-tang/MAMBO_MCMC_run), a genome-scale metabolic model of Anaerostipes caccae L1-92: subsystems with one or two reactions
The model file names no subsystems; reactions are grouped by the subsystem or pathway that their identifiers have in BiGG, VMH, KEGG or MetaCyc, so a group may be only a fragment of its pathway.

Inositol phosphate metabolism
1. D-2,3-Dikety 4-deoxy-epi-inisitol dehydratase (DKDID2), EC 3.7.1.22
   D-2,3-Diketo 4-deoxy-epi-inositol + Water => 5-Deoxy glucuronic acid + proton  (cytosol)
   Genes: 0000000.0.peg.3195 [g289]
2. 5-deoxy-glucuronate isomerase (EC 5.3.1.-) (5DGCLURI), EC 5.3.1.30
   5-Deoxy glucuronic acid <=> 2-deoxy-5-keto-D-gluconic acid  (cytosol)
   Genes: 0000000.0.peg.3196 [g22]

Methane metabolism
1. D-arabino-3-Hexulose 6-phosphate formaldehyde-lyase (AB6P3HXLL), EC 4.1.2.43
   formaldehyde + D-ribulose 5-phosphate(2-) <=> D-arabino-6-Phospho-hex-3-ulose  (cytosol)
   Genes: 0000000.0.peg.1597 [g31] or 0000000.0.peg.2940 [g32] or 0000000.0.peg.901 [g33]
2. 6-phospho-3-hexuloisomerase (6P3HXI), EC 5.3.1.27
   D-arabino-6-Phospho-hex-3-ulose <=> D-Fructose 6-phosphate  (cytosol)
   Genes: 0000000.0.peg.1042 [g24] or 0000000.0.peg.1596 [g25] or 0000000.0.peg.2938 [g26] or 0000000.0.peg.900 [g27]

Energy Production and Conversion
1. Salicin 6 phosphate glucohydrolase (6PHBG2), EC 3.2.1.86
   Water + Salicin 6-phosphate => 2-(Hydroxymethyl)phenol + beta-D-glucose 6-phosphate  (cytosol)
   Genes: 0000000.0.peg.1151 [g28] or 0000000.0.peg.2735 [g29]
2. pyruvatethiamin diphosphate acetaldehydetransferase (ACLS_a), EC 2.2.1.6
   proton + pyruvate + Thiamine diphosphate => carbon dioxide + Hydroxy ethyl Thiamin diphosphate  (cytosol)
   Genes: (411490.6.peg.1416 [g56] and (411490.6.peg.1246 [g57] or 411490.6.peg.1812 [g58])) or (411490.6.peg.348 [g59] and 411490.6.peg.349 [g60])

Pentose and glucuronate interconversions
1. L-arabinitol:NADP oxidoreductase (ABTOXy), EC 1.1.1.21
   L-arabinitol + Nicotinamide adenine dinucleotide phosphate <=> L-arabinose + proton + Nicotinamide adenine dinucleotide phosphate - reduced  (cytosol)
   Genes: 0000000.0.peg.1099 [g34] or 0000000.0.peg.185 [g35] or 0000000.0.peg.2942 [g36]
2. L-ribulose-5-phosphate 3-epimerase (RB5PE), EC 5.1.3.22, 5.-.-.-
   L-Ribulose 5-phosphate <=> L-Xylulose 5-phosphate  (cytosol)
   Genes: 411490.6.peg.1044 [g767] or 411490.6.peg.1949 [g768] or 411490.6.peg.58 [g769] or 411490.6.peg.731 [g770] or 411490.6.peg.867 [g771]

beta-Alanine metabolism
1. 4-Aminobutyraldehyde:nad[c]+ oxidoreductase (ABUTR), EC 1.2.1.3
   4-Aminobutanal + Water + Nicotinamide adenine dinucleotide phosphate <=> 4-Aminobutanoate + 2 proton + Nicotinamide adenine dinucleotide phosphate - reduced  (cytosol)
   Genes: 0000000.0.peg.1506 [g30]

Murein Recycling
1. N-acetylglucosamine kinase (ACGAMK), EC 2.7.1.59
   N-acetyl-D-glucosamine + ATP => N-acetyl-D-glucosamine 6-phosphate(2-) + ADP + proton  (cytosol)

Lipids
1. (S)-2-methylbutanoyl-CoA:oxygen 2,3-oxidoreductase (ACOAD20), EC 1.3.8.1
   2 2-methylbutanoyl-CoA(4-) + O2 => 2 2-methylcrotonoyl-CoA(4-) + 2 Water  (cytosol)
   Genes: 0000000.0.peg.1351 [g64] or (0000000.0.peg.2752 [g65] and 0000000.0.peg.2755 [g66]) or 0000000.0.peg.3206 [g67] or 0000000.0.peg.342 [g68] or 0000000.0.peg.545 [g69] or 0000000.0.peg.594 [g70]

UREA CYCLE
1. Acetylornithine deacetylase, reversible (ACODAr), EC 3.5.1.14, 3.5.1.16
   N(2)-acetyl-L-ornithine + Water <=> acetate + Ornithine  (cytosol)
   Genes: 0000000.0.peg.3473 [g73]

Alternate Carbon
1. Trans-aconitate methyltransferase (ACONMT), EC 2.1.1.144
   trans-Aconitate + S-Adenosyl-L-methionine => E-3-carboxy-2-pentenedioate 6-methyl ester + S-Adenosyl-L-homocysteine  (cytosol)
   Genes: 0000000.0.peg.909 [g74]

Pyruvate Met
1. acylphosphatase (2) (ACYP_2), EC 3.6.1.7
   Acetyl phosphate + Water => acetate + proton + hydrogenphosphate  (cytosol)
   Genes: 0000000.0.peg.445 [g79]

Phosphonate and phosphinate metabolism
1. 2 aminoethylphosphonate pyruvate transaminase (AEPPT), EC 2.6.1.37
   2-Aminoethylphosphonate + pyruvate => L-alanine + Phosphonoacetaldehyde  (cytosol)
   Genes: 0000000.0.peg.3213 [g95]

Aminosugars metabolism
1. Hexosaminidase (AHEXASE3), EC 3.2.1.52
   N,N-diacetylchitobiose + Water <=> 2 N-acetyl-D-glucosamine  (cytosol)
   Genes: 0000000.0.peg.1081 [g100]
2. UDP-N-acetylglucosamine 4-epimerase (UAG4E), EC 5.1.3.7
   UDP-N-acetyl-alpha-D-glucosamine(2-) <=> UDP-N-acetyl-D-galactosamine(2-)  (cytosol)
   Genes: 0000000.0.peg.1021 [g891] and 0000000.0.peg.1022 [g892]

Thiamine metabolism
1. 4-amino-5-hydroxymethyl-2-methylpyrimidine synthetase (AHMMPS)
   5-amino-1-(5-phospho-D-ribosyl)imidazole + Water => 4-Amino-5-hydroxymethyl-2-methylpyrimidine + glycolaldehyde + 0.5 O2 + hydrogenphosphate  (cytosol)
   Genes: 0000000.0.peg.720 [g101]
2. Thiamin pyrophosphokinase (EC 2.7.6.2) (TMDPK), EC 4.2.3.1
   ATP + Thiamin => AMP + proton + Thiamine diphosphate  (cytosol)
   Genes: 0000000.0.peg.2520 [g877]

Vitamin B6 metabolism
1. NAD-dependent threonine 4-phosphate dehydrogenase (PHTHRDH), EC 1.1.1.262
   Nicotinamide adenine dinucleotide + O-Phospho-4-hydroxy-L-threonine <=> 2-Amino-3-oxo-4-phosphonooxybutyrate + proton + Nicotinamide adenine dinucleotide - reduced  (cytosol)
   Genes: 0000000.0.peg.2415 [g721]
2. 4-hydroxythreonine-4-phosphate dehydrogenase (AMOPBHL), EC 1.1.1.262
   2-Amino-3-oxo-4-phosphonooxybutyrate + proton => 3-Amino-2-oxopropyl phosphate + carbon dioxide  (cytosol)

Phenylalanine, tyrosine and tryptophan biosynthesis
1. anthranilate synthase 2 (ANS2), EC 4.1.3.27
   chorismate + Ammonium => anthranilate + Water + proton + pyruvate  (cytosol)
   Genes: 411490.6.peg.243 [g136] and 411490.6.peg.244 [g137]
2. phosphoribosylanthranilate isomerase (PRAI), EC 5.3.1.24
   N-(5-Phospho-D-ribosyl)anthranilate <=> 1-(2-Carboxyphenylamino)-1-deoxy-D-ribulose 5-phosphate  (cytosol)
   Genes: 411490.6.peg.1622 [g743] or 411490.6.peg.241 [g744]

Nicotinate and nicotinamide metabolism
1. L-aspartate oxidase (ASPO2), EC 1.4.3.16
   L-aspartate(1-) + Nicotinamide adenine dinucleotide => 2 proton + Iminoaspartate + Nicotinamide adenine dinucleotide - reduced  (cytosol)
   Genes: 411490.6.peg.734 [g159]
2. NAPRTase (NAPRT), EC 6.3.4.21
   proton + Nicotinate + 5-Phospho-alpha-D-ribose 1-diphosphate => Nicotinate D-ribonucleotide + Diphosphate  (cytosol)
   Genes: 0000000.0.peg.2897 [g646]

Respiration
1. ATP synthase (four protons for one ATP) (ATPS4), EC 3.6.3.14
   ADP [cytosol] + 4 proton [extracellular] + hydrogenphosphate [cytosol] => ATP [cytosol] + Water [cytosol] + 3 proton [cytosol]
   Genes: 0000000.0.peg.2087 [g166] and 0000000.0.peg.2088 [g167] and 0000000.0.peg.2089 [g168] and 0000000.0.peg.2090 [g169] and 0000000.0.peg.2091 [g170] and 0000000.0.peg.2092 [g171] and 0000000.0.peg.2093 [g172] and 0000000.0.peg.2094 [g173] and 0000000.0.peg.3384 [g174] and 0000000.0.peg.3385 [g175] and 0000000.0.peg.3386 [g176] and 0000000.0.peg.3387 [g177] and 0000000.0.peg.3388 [g178] and 0000000.0.peg.3389 [g179] and 0000000.0.peg.3390 [g180] and 0000000.0.peg.3391 [g181]

Biotin metabolism
1. biotin-[acetyl-CoA-carboxylase] ligase, irreversible (BACCLi), EC 6.2.1.11, 6.3.4.9, 6.3.4.10, 6.3.4.11, 6.3.4.15
   Biotinyl-5'-AMP + Diphosphate => ATP + Biotin + proton  (cytosol)
   Genes: 0000000.0.peg.321 [g182]
2. biotin-carboxyl-carrier-protein:carbon-dioxide ligase (ADP-forming) (BTNCLi)
   Holocarboxylase (biotin covalent bound to Lys residue of apoC) + ATP + Bicarbonate => ADP + Carboxybiotin-carboxyl-carrier protein + proton + hydrogenphosphate  (cytosol)
   Genes: 0000000.0.peg.2931 [g185] and 0000000.0.peg.2933 [g186] and 0000000.0.peg.321 [g182]

Nitrogen metabolism
1. carbamate hydro-lyase (CBMTHL2), EC 4.2.1.104
   Carbamate + 2 proton <=> carbon dioxide + Ammonium  (cytosol)
2. carboxylic acid dissociation (H2CO3D), EC 4.2.1.1
   carbon dioxide + Water <=> proton + Bicarbonate  (cytosol)
   Genes: 0000000.0.peg.988 [g490]

Transport, Inner Membrane
1. cellobiose transport via PEPPyr PTS (CELBpts)
   cellobiose [extracellular] + Phosphoenolpyruvate [cytosol] => 6-Phospho-beta-D-glucosyl-(1,4)-D-glucose [cytosol] + pyruvate [cytosol]
   Genes: (0000000.0.peg.1133 [g201] and 0000000.0.peg.1146 [g202] and 0000000.0.peg.1147 [g203] and 0000000.0.peg.1148 [g204] and 0000000.0.peg.3493 [g205]) or (0000000.0.peg.1133 [g201] and 0000000.0.peg.3493 [g205])

Lysine biosynthesis
1. N-acetyl-L,L-diaminopimelate deacetylase (DAPDA), EC 3.5.1.47
   Water + N6-Acetyl-LL-2,6-diaminoheptanedioate <=> LL-2,6-Diaminoheptanedioate + acetate  (cytosol)
   Genes: (411490.6.peg.1398 [g241] and 411490.6.peg.1399 [g242]) or 411490.6.peg.964 [g243]

Pyrimidine metabolism
1. dCMP deaminase (DCMPDA), EC 3.5.4.12
   dCMP + Water + proton <=> dUMP + Ammonium  (cytosol)
   Genes: 0000000.0.peg.3012 [g249]
2. Uridine kinase (ITP:Uridine) (URIK3), EC 3.2.1.18
   ITP(3-) + Uridine => proton + IDP(3-) + UMP  (cytosol)
   Genes: 0000000.0.peg.1854 [g232]

Glycerolipid metabolism
1. dihydroxyacetone kinase (DHAK), EC 2.7.1.29
   ATP + glycerone => ADP + Dihydroxyacetone phosphate + proton  (cytosol)
   Genes: 0000000.0.peg.2111 [g258] or (0000000.0.peg.2939 [g259] and 0000000.0.peg.2941 [g260]) or (0000000.0.peg.875 [g261] and 0000000.0.peg.876 [g262]) or 0000000.0.peg.918 [g263]

Folate biosynthesis
1. dihydroneopterin aldolase (DHNPA), EC 4.1.2.25
   Dihydroneopterin => 2-Amino-4-hydroxy-6-hydroxymethyl-7,8-dihydropteridine + glycolaldehyde  (cytosol)
   Genes: 0000000.0.peg.1059 [g274]
2. dihydropteroate synthase (DHPS), EC 2.5.1.15
   2-Amino-4-hydroxy-6-hydroxymethyl-7,8-dihydropteridine + 4-Aminobenzoate => Dihydropteroate + Water  (cytosol)
   Genes: 0000000.0.peg.1060 [g284]

Riboflavin metabolism
1. GTP cyclohydrolase II (GTPCII), EC 3.5.4.25
   GTP + 3 Water => 2,5-Diamino-6-hydroxy-4-(5-phosphoribosylamino)-pyrimidine + Formate + 2 proton + Diphosphate  (cytosol)
   Genes: 0000000.0.peg.1033 [g248]
2. diaminohydroxyphosphoribosylaminopyrimidine deaminase (DHPPDA), EC 3.5.4.26
   2,5-Diamino-6-hydroxy-4-(5-phosphoribosylamino)-pyrimidine + Water + proton => 5-Amino-6-(5-phosphoribosylamino)uracil + Ammonium  (cytosol)
   Genes: 0000000.0.peg.1035 [g138]

Inositol Metabolism
1. D-2,3-Diketo 4-deoxy-epi-inositol dehydratase (DKDID), EC 3.7.1
   D-2,3-Diketo 4-deoxy-epi-inositol + Water => 2-deoxy-5-keto-D-gluconic acid + proton  (cytosol)
   Genes: 0000000.0.peg.3195 [g289]

Fatty Acid Degradation
1. fatty-acid--CoA ligase (tetradecanoate) (FACOAL140), EC 6.2.1.3
   ATP + Coenzyme A + tetradecanoate (n-C14:0) <=> AMP + Diphosphate + Tetradecanoyl-CoA (n-C14:0CoA)  (cytosol)
   Genes: 0000000.0.peg.2223 [g329]

Cholesterol metabolism
1. farnesyltranstransferase (FRTT), EC 2.5.1.29
   Farnesyl diphosphate + Isopentenyl diphosphate => 2-trans,6-trans,10-trans-geranylgeranyl diphosphate(3-) + Diphosphate  (cytosol)
   Genes: 0000000.0.peg.1029 [g357]

Teichoic acid biosynthesis
1. glycerol-3-phosphate cytidylyltransferase (G3PCT), EC 2.7.7.39
   CTP + Glycerol 3-phosphate + proton => CDPglycerol + Diphosphate  (cytosol)
   Genes: 0000000.0.peg.280 [g382] or 0000000.0.peg.290 [g383]
2. trans-hexaprenyltranstransferase (HEXTT), EC 2.5.1.30
   all-trans-Hexaprenyl diphosphate + Isopentenyl diphosphate => all-trans-Heptaprenyl diphosphate + Diphosphate  (cytosol)
   Genes: 0000000.0.peg.1029 [g357]

Purine synthesis
1. phosphoribosylglycinamide synthetase (PRAGS), EC 6.3.4.13
   ATP + Glycine + 5-Phospho-beta-D-ribosylamine => ADP + N1-(5-Phospho-D-ribosyl)glycinamide + proton + hydrogenphosphate  (cytosol)
   Genes: 411490.6.peg.2582 [g742]
2. phosphoribosylglycinamide formyltransferase, irreversible (GARFTi), EC 2.1.2.2
   10-Formyltetrahydrofolate + N1-(5-Phospho-D-ribosyl)glycinamide => N2-Formyl-N1-(5-phospho-D-ribosyl)glycinamide + proton + 5,6,7,8-Tetrahydrofolate  (cytosol)
   Genes: 411490.6.peg.2583 [g427]

Glycogen and sucrose metabolism
1. Glycogen synthase ADPGlc (GLCS3), EC 2.4.1.21
   ADP alpha-D-glucoside(2-) + glycogen(n-1) <=> ADP + Glycogen  (cytosol)
   Genes: 0000000.0.peg.416 [g432]

Peptidoglycan biosynthesis
1. glutamine synthetase (uaagmda) (GLNSP3), EC 6.3.1.2
   ATP + Ammonium + Undecaprenyl-diphospho-N-acetylmuramoyl-(N-acetylglucosamine)-L-ala-D-glu-meso-2,6-diaminopimeloyl-D-ala-D-ala => ADP + proton + hydrogenphosphate + Undecaprenyl-diphospho-N-acetylmuramoyl-(N-acetylglucosamine)-L-alanyl-D-glutaminyl-meso-2,6-diaminopimeloyl-D-alanyl-D-alanine  (cytosol)
   Genes: 0000000.0.peg.122 [g438]

Glyoxylate Metabolism
1. glyoxalate carboligase (GLXCL), EC 4.1.1.47
   2 glyoxylate + proton => 2-Hydroxy-3-oxopropanoate + carbon dioxide  (cytosol)

Alternate Carbon and Nitrogen source, Dipeptide Metabolism
1. hydrolysis of glycylphenylalanine (GLYPHEHYc), EC 3.4.11.2, 3.4.13
   Glycylphenylalanine + Water <=> Glycine + L-phenylalanine  (cytosol)
   Genes: 0000000.0.peg.1799 [g108] or 0000000.0.peg.2968 [g109] or 0000000.0.peg.3440 [g110]

Purine metabolism
1. Guanosine ribohydrolase (GNNUC), EC 3.2.2.1
   Guanosine + Water => Guanine + D-ribose  (cytosol)
   Genes: 0000000.0.peg.1616 [g89] and 0000000.0.peg.1620 [g90]
2. nucleoside-diphosphate kinase (ATP:IDP) (NDPK9), EC 2.7.4.6
   ATP + IDP(3-) <=> ADP + ITP(3-)  (cytosol)

Amino acids and related molecules
1. 3 hydroxyisobutyrate dehydrogenase (HIBD), EC 1.1.1.31
   3-hydroxy-2-methylpropanoate + Nicotinamide adenine dinucleotide => 2-methyl-3-oxopropanoate + proton + Nicotinamide adenine dinucleotide - reduced  (cytosol)
   Genes: 0000000.0.peg.343 [g491]
2. Histidinol-phosphate aminotransferase (EC 2.6.1.9) (HSTPTr)
   2-Oxoglutarate + L-Histidinol phosphate <=> L-glutamate(1-) + 3-(Imidazol-4-yl)-2-oxopropyl phosphate  (cytosol)
   Genes: 411490.6.peg.158 [g512]

Central Metabolism
1. inositol 2 dehydrogenase (INS2D), EC 1.1.1.18
   myo-inositol + Nicotinamide adenine dinucleotide => 2-Inosose + proton + Nicotinamide adenine dinucleotide - reduced  (cytosol)
   Genes: 0000000.0.peg.203 [g529] or 0000000.0.peg.2079 [g530] or 0000000.0.peg.2359 [g531] or 0000000.0.peg.505 [g532] or 0000000.0.peg.538 [g533] or 0000000.0.peg.589 [g534]
2. Pyruvate,phosphate dikinase. (PPDK), EC 2.7.9.1
   ATP + hydrogenphosphate + pyruvate => AMP + proton + Phosphoenolpyruvate + Diphosphate  (cytosol)
   Genes: 0000000.0.peg.615 [g738]

Phenylalanine metabolism
1. L-arogenate:2-oxoglutarate aminotransferase (LARGNAT), EC 2.6.1.57
   L-Arogenate + Oxaloacetate <=> L-aspartate(1-) + Prephenate  (cytosol)
   Genes: 411490.6.peg.159 [g160]

Anaplerotic Reactions
1. malic enzyme (NAD) (ME1), EC 1.1.1.38
   (S)-malate(2-) + Nicotinamide adenine dinucleotide => carbon dioxide + Nicotinamide adenine dinucleotide - reduced + pyruvate  (cytosol)
   Genes: 0000000.0.peg.1998 [g614]
2. inorganic diphosphatase (PPA), EC 3.6.1.1
   Water + Diphosphate => proton + 2 hydrogenphosphate  (cytosol)
   Genes: 0000000.0.peg.715 [g734]

Nucleotides and nucleic acids
1. NAD kinase (dTTP) (NADK2), EC 2.7.1.23
   dTTP + Nicotinamide adenine dinucleotide => dTDP + proton + Nicotinamide adenine dinucleotide phosphate  (cytosol)
   Genes: 0000000.0.peg.1700 [g644]

Ubiquinone and other terpenoid-quinone biosynthesis
1. R04987 (NOPHMO), EC 1.14.13.-
   2-Octaprenylphenol + proton + Nicotinamide adenine dinucleotide phosphate - reduced + O2 => 2-Octaprenyl-6-hydroxyphenol + Water + Nicotinamide adenine dinucleotide phosphate  (cytosol)
   Genes: 0000000.0.peg.1764 [g655]
2. 2-succinyl-5-enolpyruvyl-6-hydroxy-3-cyclohexene-1-carboxylic-acid synthase (SEPHCHS), EC 2.2.1.9
   2-Oxoglutarate + proton + Isochorismate => 2-Succinyl-5-enolpyruvyl-6-hydroxy-3-cyclohexene-1-carboxylate + carbon dioxide  (cytosol)
   Genes: 0000000.0.peg.292 [g820]

Naphthalene degradation
1. Spore photoproduct lyase (EC 4.1.99.-) (NP2MSUCCS)
   2-Methylnaphthalene + Fumarate => Naphthyl-2-methyl-succinic acid  (cytosol)
   Genes: 0000000.0.peg.1401 [g656]
2. Acetyl-CoA:acetoacetyl-CoA transferase, alpha subunit (EC 2.8.3.8) (SNCOAT), EC 2.8.3.-
   Naphthyl-2-methyl-succinic acid + Succinyl-CoA <=> Naphthyl-2-methyl-succinyl-CoA + Succinate  (cytosol)
   Genes: 0000000.0.peg.1732 [g37] or 0000000.0.peg.3024 [g38] or 0000000.0.peg.3204 [g39]

Vitamin B2 metabolism
1. 5-nucleotidase (dTMP) (NTD5_a), EC 3.1.3.35, 3.1.3.5, 3.1.3.89
   Water + NMN => hydrogenphosphate + N-Ribosylnicotinamide  (cytosol)
   Genes: 0000000.0.peg.1222 [g657]

Pyrimidine synthesis
1. Orotidine-5'-phosphate pyrophosphate phosphoribosyltransferase (OROTPT), EC 2.4.2.10
   Orotate + 5-Phospho-alpha-D-ribose 1-diphosphate => Orotidine 5'-phosphate + Diphosphate  (cytosol)
   Genes: 411490.6.peg.2592 [g678]
2. uridine kinase (dTTP:Uridine) (URIK9), EC 2.7.1.48
   dTTP + Uridine => dTDP + proton + UMP  (cytosol)

aminophosphonate metabolism
1. phosphonoacetaldehyde hydrolase (PACTH), EC 3.11.1.1
   Water + Phosphonoacetaldehyde => acetaldehyde + hydrogenphosphate  (cytosol)
   Genes: 0000000.0.peg.3214 [g680]

TCA cycle
1. pyruvate carboxylase (PC), EC 6.4.1.1
   ATP + Bicarbonate + pyruvate => ADP + proton + Oxaloacetate + hydrogenphosphate  (cytosol)
   Genes: 0000000.0.peg.3352 [g683]

Cofactor biosynthesis: Vitamin B12
1. precorrin-8X methylmutase (PC8XM), EC 5.4.1.2
   proton + Precorrin 8 => Hydrogenobyrinate  (cytosol)
   Genes: 0000000.0.peg.1552 [g222]

Gluconeogenesis
1. pyruvate dehydrogenase (lipoamide) (PDHa), EC 1.2.4.1
   proton + lipoamide + pyruvate => S-Acetyldihydrolipoamide + carbon dioxide  (cytosol)
2. pyruvate dehydrogenase (dihydrolipoamide) reversible (PDHbr), EC 2.3.1.12
   S-Acetyldihydrolipoamide + Coenzyme A <=> Acetyl-CoA + dihydrolipoamide  (cytosol)
   Genes: 0000000.0.peg.1481 [g684]

CoA Biosynthesis
1. phosphopantothenate-cysteine ligase (PPNCL3), EC 3.1.3.4
   D-4'-Phosphopantothenate + ATP + L-cysteine => N-((R)-4-Phosphopantothenoyl)-L-cysteine + AMP + proton + Diphosphate  (cytosol)
   Genes: 0000000.0.peg.2888 [g736]

ATP-driven transport
1. raffinose transport via ABC system (import) (RAFFabc)
   ATP [cytosol] + Water [cytosol] + Raffinose [extracellular] => ADP [cytosol] + proton [cytosol] + hydrogenphosphate [cytosol] + Raffinose [cytosol]

Raffinose Metabolism
1. raffinose hydrolyzing enzyme (RAFH), EC 3.2.1.26
   Water + Raffinose => D-Fructose + Melibiose  (cytosol)
   Genes: 0000000.0.peg.568 [g353]

LIPOATE METABOLISM
1. RE1944 (RE1944C), EC 2.3.1.65
   ATP + Lipoate <=> lipoyl-AMP(1-) + Diphosphate  (cytosol)
   Genes: 0000000.0.peg.1472 [g776]

Biosynthesis of siderophore group nonribosomal peptides
1. Isochorismate pyruvate-lyase (salicylate-forming) (SALCS2), EC 4.1.99.-
   Isochorismate => pyruvate + Salicylic acid, o-Hydroxybenzoic acid  (cytosol)
   Genes: 0000000.0.peg.1401 [g656]

PEP-dependent transporter
1. D sorbitol transport via PEPPyr PTS (SBTpts)
   Phosphoenolpyruvate [cytosol] + D-glucitol [extracellular] => pyruvate [cytosol] + D-Sorbitol 6-phosphate [cytosol]
   Genes: (0000000.0.peg.2443 [g800] and 0000000.0.peg.2444 [g801]) or (0000000.0.peg.2504 [g802] and 0000000.0.peg.2507 [g803] and 0000000.0.peg.2508 [g804]) or 0000000.0.peg.2539 [g805] or 0000000.0.peg.2807 [g806] or (0000000.0.peg.2808 [g807] and 0000000.0.peg.2809 [g808] and 0000000.0.peg.2813 [g809] and 0000000.0.peg.2814 [g810] and 0000000.0.peg.2815 [g811]) or (0000000.0.peg.3063 [g812] and 0000000.0.peg.3065 [g813] and 0000000.0.peg.354 [g814] and 0000000.0.peg.355 [g815] and 0000000.0.peg.356 [g816]) or 0000000.0.peg.3477 [g817] or 0000000.0.peg.533 [g818]

Selenoamino acid metabolism
1. Selenophosphate synthase (SELNPS), EC 2.7.9.3
   ATP + Water + Selenide => AMP + hydrogenphosphate + Selenophosphate  (cytosol)
   Genes: 0000000.0.peg.527 [g819]

ROS Detoxification
1. superoxide dismutase (SPODM), EC 1.15.1.1
   2 proton + 2 superoxide => Hydrogen peroxide + O2  (cytosol)
   Genes: 0000000.0.peg.2537 [g832]

Lipopolysaccharide biosynthesis
1. dTDP-4-dehydrorhamnose reductase, reversible (TDPDRRr), EC 1.1.1.133
   dTDP-4-dehydro-6-deoxy-L-mannose(2-) + proton + Nicotinamide adenine dinucleotide phosphate - reduced <=> dTDP-L-rhamnose + Nicotinamide adenine dinucleotide phosphate  (cytosol)
   Genes: 0000000.0.peg.2687 [g850]

Cofactor and Prosthetic Group Metabolism
1. hydrogen peroxide reductase (thioredoxin) (THIORDXi), EC 1.11.1.7
   Hydrogen peroxide + Reduced thioredoxin => 2 Water + Oxidized thioredoxin  (cytosol)
   Genes: 0000000.0.peg.2082 [g857] or 0000000.0.peg.3002 [g858] or 0000000.0.peg.3480 [g859]

Sulfur metabolism
1. Thioredoxin reductase (EC 1.8.1.9) (TRDRr)
   proton + Nicotinamide adenine dinucleotide phosphate - reduced + Oxidized thioredoxin <=> Nicotinamide adenine dinucleotide phosphate + Reduced thioredoxin  (cytosol)
   Genes: 0000000.0.peg.3003 [g884]

Tryptophan metabolism
1. (1S,2R)-1-C-(indol-3-yl)glycerol 3-phosphate (TRPS3r), EC 4.2.1.20
   C-(3-Indolyl)-glycerol 3-phosphate <=> Glyceraldehyde 3-phosphate + Indole  (cytosol)
   Genes: 411490.6.peg.1628 [g885] or (411490.6.peg.239 [g886] and 411490.6.peg.240 [g887]) or 411490.6.peg.2836 [g888]
2. Tryptophan synthase (indole), reversible (TRPS2r), EC 4.2.1.20
   Indole + L-serine <=> Water + L-tryptophan  (cytosol)
   Genes: 411490.6.peg.1628 [g885] or (411490.6.peg.239 [g886] and 411490.6.peg.240 [g887]) or 411490.6.peg.2836 [g888]

Aminosugar metabolism
1. UDP-N-acetylglucosamine 1-carboxyvinyltransferase (EC 2.5.1.7) (UAGCVT_r)
   Phosphoenolpyruvate + UDP-N-acetyl-alpha-D-glucosamine(2-) <=> hydrogenphosphate + UDP-N-acetyl-3-O-(1-carboxyvinyl)-D-glucosamine  (cytosol)
   Genes: 0000000.0.peg.2855 [g893]